One subsystem of Lactobacillus buchneri CD034 (Tjmoutinho/Lactobacillus), a genome-scale metabolic model of Lentilactobacillus buchneri subsp. silagei CD034: 11 reactions and 13 genes.
The model file names no subsystems; reactions are grouped by the subsystem or pathway that their identifiers have in BiGG, VMH, KEGG or MetaCyc, so a group may be only a fragment of its pathway.

reaction | equation | compartment | EC | gene rule | PMID
N-Ribosylnicotinamide:orthophosphate ribosyltransferase | Phosphate + N-Ribosylnicotinamide ⇌ H+ + Nicotinamide + Ribose 1-phosphate | cytosol | 2.4.2.1 | 1071400_._3_._peg_._1676 | -
Nicotinamide amidohydrolase | H2O + Nicotinamide → NH3 + Niacin | cytosol | 3.5.1.19, 3.5.1.4 | 1071400_._3_._peg_._1357 | -
Nicotinate D-ribonucleoside:orthophosphate ribosyltransferase | Phosphate + Nicotinate D-ribonucleoside ⇌ H+ + Niacin + Ribose 1-phosphate | cytosol | 2.4.2.1 | 1071400_._3_._peg_._1676 | -
Nicotinate D-ribonucleotide:diphosphate phosphoribosyltransferase | PPi + Nicotinate ribonucleotide ⇌ PRPP + Niacin | cytosol | 2.4.2.11 | 1071400_._3_._peg_._1496 or 1071400_._3_._peg_._606 | -
Nicotinate-nucleotide:pyrophosphate phosphoribosyltransferase (carboxylating) | H+ + PRPP + Quinolinate → CO2 + PPi + Nicotinate ribonucleotide | cytosol | 2.4.2.19 | 1071400_._3_._peg_._1692 | -
ATP:nicotinamide-nucleotide adenylyltransferase | ATP + Nicotinate ribonucleotide ⇌ PPi + Deamido-NAD | cytosol | 2.7.7.1, 2.7.7.18 | 1071400_._3_._peg_._1281 or 1071400_._3_._peg_._1281 | -
deamido-NAD+:ammonia ligase (AMP-forming) | ATP + NH3 + Deamido-NAD → NAD + PPi + AMP + 2 H+ | cytosol | 6.3.1.5, 6.3.5.1 | 1071400_._3_._peg_._1495 | -
NADPH:NAD+ oxidoreductase (B-specific) | NAD + NADPH ⇌ NADH + NADP | cytosol | 1.6.1.1, 1.6.1.2, 1.6.1.3 | (1071400_._3_._peg_._1848 or 1071400_._3_._peg_._1849) or 1071400_._3_._peg_._1847 | -
ATP:N-ribosylnicotinamide 5'-phosphotransferase | ATP + N-Ribosylnicotinamide ⇌ ADP + H+ + Nicotinamide ribonucleotide | cytosol | 2.7.1.22 | 1071400_._3_._peg_._1077 or 1071400_._3_._peg_._1923 | -
ATP:nicotinamide-nucleotide adenylyltransferase | ATP + Nicotinamide ribonucleotide ⇌ NAD + PPi | cytosol | 2.7.7.1, 2.7.7.18 | 1071400_._3_._peg_._1281 | -
ATP:NAD+ 2'-phosphotransferase | ATP + NAD ⇌ NADP + ADP + H+ | cytosol | 2.7.1.23 | 1071400_._3_._peg_._696 | -

Subsystem: Nicotinate and nicotinamide metabolism